Starch and sucrose metabolism in Lactiplantibacillus plantarum
Subsystem of Lactobacillus plantarum strain Nizo2260 (Tjmoutinho/Lactobacillus), a genome-scale metabolic model of Lactiplantibacillus plantarum. It holds 10 reactions and 17 genes.
The model file names no subsystems; reactions are grouped by the subsystem or pathway that their identifiers have in BiGG, VMH, KEGG or MetaCyc, so a group may be only a fragment of its pathway.

- ATP + Glucose-1-phosphate <-> PPi + ADPglucose in the cytosol. ATP:alpha-D-glucose-1-phosphate adenylyltransferase (EC 2.7.7.27), encoded by 1590_._235_._peg_._1704 and 1590_._235_._peg_._1705.
- Phosphate + TRHL <-> D-Glucose + beta-D-Glucose 1-phosphate in the cytosol. alpha,alpha-Trehalose:orthophosphate beta-D-glucosyltransferase (EC 2.4.1.64), encoded by 1590_._235_._peg_._1573 or 1590_._235_._peg_._1862 or 1590_._235_._peg_._72.
- Phosphate + Maltose <-> D-Glucose + beta-D-Glucose 1-phosphate in the cytosol. Maltose:phosphate 1-beta-D-glucosyltransferase (EC 2.4.1.8), encoded by 1590_._235_._peg_._1573 or 1590_._235_._peg_._1862 or 1590_._235_._peg_._72.
- H2O + Trehalose 6-phosphate <-> D-Glucose + D-glucose-6-phosphate in the cytosol. alpha,alpha-Trehalose-6-phosphate phosphoglucohydrolase (EC 3.2.1.122, 3.2.1.93), encoded by 1590_._235_._peg_._1933 or 1590_._235_._peg_._733.
- H2O + Amylotriose <-> D-Glucose + Maltose in the cytosol. Maltodextrin glucosidase (maltotriose) (EC 2.4.1.8, 3.2.1.20), encoded by 1590_._235_._peg_._1855 or 1590_._235_._peg_._1869 or 1590_._235_._peg_._1872.
- H2O + Maltose -> 2 D-Glucose in the cytosol. maltose glucohydrolase (EC 3.2.1.20), encoded by (1590_._235_._peg_._1855 or 1590_._235_._peg_._1869 or 1590_._235_._peg_._1872) or 1590_._235_._peg_._2566 or 1590_._235_._peg_._1630.
- beta-D-Glucose 1-phosphate <-> beta-D-Glucose 6-phosphate in the cytosol. beta-D-Glucose 1-phosphate 1,6-phosphomutase (EC 5.4.2.6), encoded by (1590_._235_._peg_._1575 or 1590_._235_._peg_._1711 or 1590_._235_._peg_._1761) or (1590_._235_._peg_._1575 or 1590_._235_._peg_._1711 or 1590_._235_._peg_._1761).
- H2O + CELB -> 2 beta-D-Glucose in the cytosol. cellobiose glucohydrolase (EC 3.2.1.21), encoded by 1590_._235_._peg_._1628.
- H+ + Glucose-1-phosphate + 1,3-Bisphospho-D-glycerate <-> 3-Phosphoglycerate + alpha-D-glucose-1,6-biphosphate in the cytosol. 3-phospho-D-glyceroyl-phosphate:alpha-D-glucose-1-phosphate 6-phosphotransferase (EC 2.7.1.106), encoded by 1590_._235_._peg_._775.
- H2O + CELB -> 2 D-Glucose in the cytosol. cellobiose glucohydrolase (EC 3.2.1.21, 3.2.1.74), encoded by 1590_._235_._peg_._1628.

Genes: 1590_._235_._peg_._1855, 1590_._235_._peg_._1869, 1590_._235_._peg_._1872, 1590_._235_._peg_._2566, 1590_._235_._peg_._1630, 1590_._235_._peg_._1704, 1590_._235_._peg_._1705, 1590_._235_._peg_._1573, 1590_._235_._peg_._1862, 1590_._235_._peg_._72, 1590_._235_._peg_._1628, 1590_._235_._peg_._775, 1590_._235_._peg_._1575, 1590_._235_._peg_._1711, 1590_._235_._peg_._1761, 1590_._235_._peg_._1933, 1590_._235_._peg_._733